Burkholderia_sp._BT03_proteins_newids (pranjan77/syncom_tests): Pyruvate metabolism
Organism: Burkholderia sp. BT03
12 reactions and 16 genes.
The model file names no subsystems; reactions are grouped by the subsystem or pathway that their identifiers have in BiGG, VMH, KEGG or MetaCyc, so a group may be only a fragment of its pathway.

- Acetate + ATP ⇌ Acetyl-adenylate + Diphosphate in the cytosol. AADb, encoded by Burkholderia_sp__BT03_B5Z53_RS03270 or Burkholderia_sp__BT03_B5Z53_RS25750.
- Acetyl-adenylate + CoA ⇌ Acetyl-CoA + AMP in the cytosol. AADa, encoded by Burkholderia_sp__BT03_B5Z53_RS03270 or Burkholderia_sp__BT03_B5Z53_RS25750.
- Acetaldehyde + CoA + NAD+ ⇌ Acetyl-CoA + H+ + NADH in the cytosol. Acetaldehyde dehydrogenase (acetylating) (EC 1.2.1.10), encoded by Burkholderia_sp__BT03_B5Z53_RS43565 or Burkholderia_sp__BT03_B5Z53_RS49610.
- Acetyl-CoA + Phosphate ⇌ Acetyl phosphate + CoA in the cytosol. Phosphotransacetylase (EC 2.3.1.8), encoded by Burkholderia_sp__BT03_B5Z53_RS10845 or Burkholderia_sp__BT03_B5Z53_RS29940.
- Acetate + ATP ⇌ Acetyl phosphate + ADP in the cytosol. Acetate kinase (EC 2.7.2.1, 2.7.2.15), encoded by Burkholderia_sp__BT03_B5Z53_RS10850 or Burkholderia_sp__BT03_B5Z53_RS26555.
- Acetate + Succinyl-CoA ⇌ Acetyl-CoA + Succinate in the cytosol. Succinyl-CoA:acetate CoA transferase (EC 2.8.3.18), no gene assigned.
- Hydroxy ethyl Thiamin diphosphate + Lipoamide ⇌ S-Acetyldihydrolipoamide + Thiamine diphosphate in the cytosol. 2-alpha-Hydroxyethylthiamine diphosphate lipoamide, encoded by Burkholderia_sp__BT03_B5Z53_RS20770.
- Acetoacetate + H+ → Acetone + CO2 in the cytosol. ADCi, no gene assigned.
- L-Lactaldehyde + NAD+ ⇌ H+ + Methylglyoxal + NADH in the cytosol. Alcohol dehydrogenase (L-lactaldehyde) (EC 1.1.1.21, 1.1.1.6, 1.1.1.78), encoded by Burkholderia_sp__BT03_B5Z53_RS22670 or Burkholderia_sp__BT03_B5Z53_RS35265.
- Reduced glutathione + D-Lactaldehyde + NAD+ ⇌ H+ + (R)-S-Lactoylglutathione + NADH in the cytosol. D-Lactaldehyde NAD+ oxidoreductase (glutathione-formylating), encoded by Burkholderia_sp__BT03_B5Z53_RS35265.
- Acetaldehyde + H+ + NADH ⇌ Ethanol + NAD+ in the cytosol. Alcohol dehydrogenase  reverse rxn  acetaldehyde   ethanol (EC 1.1.1.1, 1.1.1.71), encoded by Burkholderia_sp__BT03_B5Z53_RS13125 or Burkholderia_sp__BT03_B5Z53_RS35265 or Burkholderia_sp__BT03_B5Z53_RS37740 or Burkholderia_sp__BT03_B5Z53_RS38995 or Burkholderia_sp__BT03_B5Z53_RS40780.
- Ethanol + NAD+ ⇌ Acetaldehyde + H+ + NADH in the cytosol. Alcohol dehydrogenase (ethanol) (EC 1.1.1.1, 1.1.1.71), encoded by Burkholderia_sp__BT03_B5Z53_RS13125 or Burkholderia_sp__BT03_B5Z53_RS22670 or Burkholderia_sp__BT03_B5Z53_RS35265 or Burkholderia_sp__BT03_B5Z53_RS37740 or Burkholderia_sp__BT03_B5Z53_RS39260.